Biosynthesis of secondary metabolites - Candidatus Pelagibacter ubique (part 2 of 2)
KEGG pathway pub01110
Organism: Candidatus Pelagibacter ubique (Prokaryotes > Bacteria > Alphaproteobacteria > Pelagibacter)
Genes are placed on KEGG's reference pathway by orthology. The organism may not use every step.
Only part of this genome's gene assignments is listed here.

Further reactions:
- Glycolate + Oxygen <=> Glyoxylate + Hydrogen peroxide (R00475, EC 1.1.3.15). Catalysed by glycolate dehydrogenase FAD-linked subunit: glcD (SAR11_0278); glycolate dehydrogenase FAD-binding subunit: glcE (SAR11_0277); glycolate dehydrogenase iron-sulfur subunit: glcF (SAR11_0276).
- Glycine <=> L-Serine. 5,10-Methylenetetrahydrofolate + Glycine + H2O <=> Tetrahydrofolate + L-Serine (R00945, EC 2.1.2.1). Catalysed by glycine hydroxymethyltransferase: glyA (SAR11_1048).
- D-Glycerate <=> 3-Phospho-D-glycerate. ATP + D-Glycerate <=> ADP + 3-Phospho-D-glycerate (R01514, EC 2.7.1.31). Catalysed by D-glycerate 3-kinase: SAR11_0638.
- Glycine <=> Ammonia. Glycine + Tetrahydrofolate + NAD+ <=> 5,10-Methylenetetrahydrofolate + Ammonia + CO2 + NADH + H+ (R01221, EC 1.4.1.27). Catalysed by glycine cleavage system P protein (glycine dehydrogenase): gcvP (SAR11_0668); dihydrolipoyl dehydrogenase: pdhD (SAR11_0235); glycine cleavage system T protein (aminomethyltransferase): gcvT (SAR11_0666), SAR11_1303; glycine cleavage system H protein: gcvH (SAR11_0667).
- Demethylmenaquinol <=> Menaquinol. Demethylmenaquinol + S-Adenosyl-L-methionine <=> Menaquinol + S-Adenosyl-L-homocysteine (R09736, EC 2.1.1.163). Catalysed by demethylmenaquinone methyltransferase / 2-methoxy-6-polyprenyl-1,4-benzoquinol methylase: ubiE.
- D-Mannose 6-phosphate <=> D-Mannose 1-phosphate (R01818, EC 5.4.2.8). Catalysed by phosphomannomutase / phosphoglucomutase: manB (SAR11_1160).
- D-Mannose 1-phosphate <=> GDP-mannose. GTP + D-Mannose 1-phosphate <=> Diphosphate + GDP-mannose (R00885, EC 2.7.7.13). Catalysed by mannose-1-phosphate guanylyltransferase: manC (SAR11_0962).
- Anthraniloyl-CoA <=> 2-Methylquinolin-4-ol. Anthraniloyl-CoA + 2 Malonyl-CoA <=> 2-Methylquinolin-4-ol + 3 CO2 + 3 CoA (R12049, EC 2.3.1.-). Catalysed by acyl carrier protein: acpP (SAR11_0708).
- Indoleglycerol phosphate <=> Indole. Indoleglycerol phosphate <=> Indole + D-Glyceraldehyde 3-phosphate (R02340, EC 4.2.1.20). Catalysed by tryptophan synthase alpha chain: trpA; tryptophan synthase beta chain: trpB.
- L-Methionine <=> S-Adenosyl-L-methionine. Orthophosphate + Diphosphate + S-Adenosyl-L-methionine <=> ATP + L-Methionine + H2O (R00177, EC 2.5.1.6). Catalysed by S-adenosylmethionine synthetase: metK (SAR11_0387).
- dTDP-glucose <=> dTDP-4-oxo-6-deoxy-D-glucose. dTDP-glucose <=> dTDP-4-oxo-6-deoxy-D-glucose + H2O (R06513, EC 4.2.1.46). Catalysed by dTDP-glucose 4,6-dehydratase: rfbB (SAR11_0541).
- dTDP-4-dehydro-beta-L-rhamnose <=> dTDP-L-rhamnose. dTDP-L-rhamnose + NADP+ <=> dTDP-4-dehydro-beta-L-rhamnose + NADPH + H+ (R02777, EC 1.1.1.133). Catalysed by dTDP-4-dehydrorhamnose reductase: SAR11_0526.
- delta-Carotene <=> alpha-Carotene (R06962, EC 5.5.1.19). Catalysed by lycopene beta-cyclase: crtY.
- Prephenate <=> Phenylpyruvate. Prephenate <=> Phenylpyruvate + H2O + CO2 (R01373, EC 4.2.1.51, 4.2.1.91). Catalysed by cyclohexadienyl dehydratase: pheC (SAR11_1068); prephenate dehydratase: pheA (SAR11_0506).
- Phenylpyruvate <=> L-Phenylalanine. L-Phenylalanine + 2-Oxoglutarate <=> Phenylpyruvate + L-Glutamate (R00694, EC 2.6.1.1, 2.6.1.9). Catalysed by aspartate aminotransferase: aatA (SAR11_0080); histidinol-phosphate aminotransferase: hisC.
- L-Arogenate <=> L-Tyrosine. L-Arogenate + NAD+ <=> L-Tyrosine + CO2 + NADH + H+ (R00732, EC 1.3.1.43). Catalysed by cyclohexadieny/prephenate dehydrogenase: tyrA (SAR11_0215).
- L-Arogenate <=> L-Phenylalanine. L-Arogenate <=> L-Phenylalanine + H2O + CO2 (R00691, EC 4.2.1.51, 4.2.1.91). Catalysed by cyclohexadienyl dehydratase: pheC; prephenate dehydratase: pheA.
- L-Glutamate + L-Cysteine => gamma-L-Glutamyl-L-cysteine. ATP + L-Glutamate + L-Cysteine <=> ADP + Orthophosphate + gamma-L-Glutamyl-L-cysteine (R00894, EC 6.3.2.2). Catalysed by glutamate---cysteine ligase: gsh1 (SAR11_0698).
- trans,trans-Farnesyl diphosphate <=> di-trans,poly-cis-Undecaprenyl diphosphate. trans,trans-Farnesyl diphosphate + 8 Isopentenyl diphosphate <=> di-trans,poly-cis-Undecaprenyl diphosphate + 8 Diphosphate (R06447, EC 2.5.1.31). Catalysed by undecaprenyl diphosphate synthase: SAR11_0910.
- trans,trans-Farnesyl diphosphate <=> all-trans-Octaprenyl diphosphate. trans,trans-Farnesyl diphosphate + 5 Isopentenyl diphosphate <=> all-trans-Octaprenyl diphosphate + 5 Diphosphate (R09248, EC 2.5.1.90). Catalysed by octaprenyl-diphosphate synthase: ispB (SAR11_0614).
- Acyl-carrier protein + Malonyl-CoA <=> Malonyl-[acyl-carrier protein]. Malonyl-CoA + Acyl-carrier protein <=> CoA + Malonyl-[acyl-carrier protein] (R01626, EC 2.3.1.39). Catalysed by [acyl-carrier-protein] S-malonyltransferase: fabD (SAR11_0706).
- Acetyl-CoA <=> Malonyl-CoA. ATP + Acetyl-CoA + HCO3- <=> ADP + Orthophosphate + Malonyl-CoA (R00742, EC 6.4.1.2). Catalysed by acetyl-CoA carboxylase, biotin carboxylase subunit: SAR11_0726; acetyl-CoA carboxylase carboxyl transferase subunit alpha: accA (SAR11_0511); acetyl-CoA carboxylase carboxyl transferase subunit beta: accD (SAR11_0486); acetyl-CoA carboxylase biotin carboxyl carrier protein: accB (SAR11_0727).
- Acetaldehyde <=> Acetate. Acetaldehyde + NAD+ + H2O <=> Acetate + NADH + H+ (R00710, EC 1.2.1.3). Catalysed by aldehyde dehydrogenase (NAD+): SAR11_0862, SAR11_1328.
- Acetate <=> Acetyl-CoA. ATP + Acetate + CoA <=> AMP + Diphosphate + Acetyl-CoA (R00235, EC 6.2.1.1). Catalysed by acetyl-CoA synthetase: acsA (SAR11_0314).
- Acetaldehyde <=> Acetate. Acetaldehyde + NADP+ + H2O <=> Acetate + NADPH + H+ (R00711, EC 1.2.1.-). Catalysed by aldehyde dehydrogenase: aldA (SAR11_0756).
- Malonyl-CoA <=> Dodecanoyl-[acyl-carrier protein]. Malonyl-CoA + Acetyl-CoA <=> Dodecanoyl-[acyl-carrier protein] (R11671). Catalysed by 3-oxoacyl-[acyl-carrier protein] reductase: SAR11_0531, fabG (SAR11_0707); enoyl-[acyl-carrier protein] reductase I: fabI (SAR11_0395); [acyl-carrier-protein] S-malonyltransferase: fabD.
- L-Aspartate <=> Oxaloacetate. L-Aspartate + 2-Oxoglutarate <=> Oxaloacetate + L-Glutamate (R00355, EC 2.6.1.1). Catalysed by aspartate aminotransferase: aatA.
- Pyruvate <=> Acetyl-CoA. Pyruvate + CoA + NAD+ <=> Acetyl-CoA + CO2 + NADH + H+ (R00209, EC 1.2.1.104). Catalysed by pyruvate dehydrogenase E1 component: aceE (SAR11_0429); dihydrolipoyl dehydrogenase: pdhD; pyruvate dehydrogenase E2 component (dihydrolipoyllysine-residue acetyltransferase): aceF (SAR11_0430).
- L-Tyrosine <=> 3-(4-Hydroxyphenyl)pyruvate. L-Tyrosine + 2-Oxoglutarate <=> 3-(4-Hydroxyphenyl)pyruvate + L-Glutamate (R00734, EC 2.6.1.1, 2.6.1.9). Catalysed by aspartate aminotransferase: aatA; histidinol-phosphate aminotransferase: hisC.
- all-trans-Neurosporene <=> beta-Zeacarotene (R04801, EC 5.5.1.19). Catalysed by lycopene beta-cyclase: crtY.
- Dimethylallyl diphosphate <=> tRNA containing 6-isopentenyladenosine. Dimethylallyl diphosphate + tRNA adenine <=> Diphosphate + tRNA containing 6-isopentenyladenosine (R01122, EC 2.5.1.75). Catalysed by tRNA dimethylallyltransferase: miaA (SAR11_0004).
- Dimethylallyl diphosphate <=> 1-Hydroxy-2-methyl-2-butenyl 4-diphosphate. Dimethylallyl diphosphate + 2 Oxidized ferredoxin + H2O <=> 1-Hydroxy-2-methyl-2-butenyl 4-diphosphate + 2 Reduced ferredoxin + 2 H+ (R08210, EC 1.17.7.4). Catalysed by 4-hydroxy-3-methylbut-2-en-1-yl diphosphate reductase: lytB.
- Menaquinone <=> Menaquinol. Menaquinone + H+ + NADH <=> Menaquinol + NAD+ (R02964, EC 1.6.5.2). Catalysed by NAD(P)H dehydrogenase (quinone): SAR11_1255.
- Phylloquinol <=> Phylloquinone. Phylloquinone + NADH + H+ <=> Phylloquinol + NAD+ (R03816, EC 1.6.5.2). Catalysed by NAD(P)H dehydrogenase (quinone): SAR11_1255.
- 2-Oxoglutarate <=> Succinyl-CoA. 2-Oxoglutarate + CoA + NAD+ <=> Succinyl-CoA + CO2 + NADH + H+ (R08549, EC 1.2.1.105). Catalysed by 2-oxoglutarate dehydrogenase E1 component: sucA (SAR11_0237); dihydrolipoyl dehydrogenase: pdhD; 2-oxoglutarate dehydrogenase E2 component (dihydrolipoamide succinyltransferase): sucB (SAR11_0236).
- L-Glutamate <=> 2-Oxoglutarate. 2 L-Glutamate + NADP+ <=> L-Glutamine + 2-Oxoglutarate + NADPH + H+ (R00114, EC 1.4.1.13). Catalysed by glutamate synthase (NADPH) large chain: gltB (SAR11_0434); glutamate synthase (NADPH) small chain: gltD (SAR11_0433).
- L-Glutamate <=> L-Glutamyl 5-phosphate. ATP + L-Glutamate <=> ADP + L-Glutamyl 5-phosphate (R00239, EC 2.7.2.11). Catalysed by glutamate 5-kinase: proB (SAR11_0223).
- L-Glutamate <=> N-Acetyl-L-glutamate. Acetyl-CoA + L-Glutamate <=> CoA + N-Acetyl-L-glutamate (R00259, EC 2.3.1.1). Catalysed by glutamate N-acetyltransferase / amino-acid N-acetyltransferase: argJ (SAR11_0513).
- N-Acetyl-L-glutamate <=> N-Acetyl-L-glutamate 5-phosphate. ATP + N-Acetyl-L-glutamate <=> ADP + N-Acetyl-L-glutamate 5-phosphate (R02649, EC 2.7.2.8). Catalysed by acetylglutamate kinase: argB (SAR11_0465).
- Uroporphyrinogen I <=> Coproporphyrinogen I. Uroporphyrinogen I <=> Coproporphyrinogen I + 4 CO2 (R04972, EC 4.1.1.37). Catalysed by uroporphyrinogen decarboxylase: hemE.
- Heme <=> Heme O. Heme + H2O + trans,trans-Farnesyl diphosphate <=> Heme O + Diphosphate (R07411, EC 2.5.1.141). Catalysed by heme o synthase: ctaB (SAR11_0133).
- Heme O <=> Heme A. Heme O + H2O + 2 Acceptor <=> Heme A + 2 Reduced acceptor (R07412, EC 1.17.99.9). Catalysed by heme a synthase: coxW (SAR11_1031).
- 3-Phospho-D-glycerate <=> 3-Phospho-D-glyceroyl phosphate. ATP + 3-Phospho-D-glycerate <=> ADP + 3-Phospho-D-glyceroyl phosphate (R01512, EC 2.7.2.3). Catalysed by phosphoglycerate kinase: pgk (SAR11_0585).
- L-Cystathionine <=> L-Homocysteine. L-Cystathionine + H2O <=> L-Homocysteine + Ammonia + Pyruvate (R01286, EC 4.4.1.13). Catalysed by cysteine-S-conjugate beta-lyase: metC (SAR11_0829).
- 2-(2'-Methylthio)ethylmalic acid <=> 3-(2'-Methylthio)ethylmalic acid (R08620, EC 4.2.1.170). Catalysed by 3-isopropylmalate/(R)-2-methylmalate dehydratase large subunit: leuC.
- 2-Oxo-5-methylthiopentanoic acid <=> Homomethionine. 2-Oxo-5-methylthiopentanoic acid + L-Amino acid <=> Homomethionine + 2-Oxo acid (R08622, EC 2.6.1.-). Catalysed by branched-chain amino acid aminotransferase: ilvE.
- L-Homocysteine <=> L-Methionine. Betaine + L-Homocysteine <=> N,N-Dimethylglycine + L-Methionine (R02821, EC 2.1.1.5). Catalysed by betaine-homocysteine S-methyltransferase: bhmT (SAR11_1173).
- 2-Phospho-D-glycerate <=> Phosphoenolpyruvate. 2-Phospho-D-glycerate <=> Phosphoenolpyruvate + H2O (R00658, EC 4.2.1.11). Catalysed by enolase 1/2/3: eno (SAR11_0939).
- 2-Phospho-D-glycerate <=> 3-Phospho-D-glycerate (R01518, EC 5.4.2.11). Catalysed by 2,3-bisphosphoglycerate-dependent phosphoglycerate mutase: gpmA (SAR11_0193).
- Ammonia <=> L-Glutamine. L-Glutamine + H2O <=> L-Glutamate + Ammonia (R00256, EC 3.5.1.2, 6.3.5.5). Catalysed by carbamoyl-phosphate synthase large subunit: carB; carbamoyl-phosphate synthase small subunit: carA; phosphoribosylformylglycinamidine synthase subunit PurQ / glutaminase: purQ (SAR11_1140).
- L-Proline <=> (S)-1-Pyrroline-5-carboxylate. L-Proline + NAD+ <=> (S)-1-Pyrroline-5-carboxylate + NADH + H+ (R01248, EC 1.5.1.2). Catalysed by pyrroline-5-carboxylate reductase: SAR11_1353.
- L-Proline <=> (S)-1-Pyrroline-5-carboxylate. L-Proline + NADP+ <=> (S)-1-Pyrroline-5-carboxylate + NADPH + H+ (R01251, EC 1.5.1.2). Catalysed by pyrroline-5-carboxylate reductase: SAR11_1353.
- Links D-Glyceraldehyde and D-Glycerate. D-Glyceraldehyde + NAD+ + H2O <=> D-Glycerate + NADH + H+ (R01752, EC 1.2.1.3). Catalysed by aldehyde dehydrogenase (NAD+): SAR11_0862, SAR11_1328.
- CDP-diacylglycerol <=> Phosphatidylserine. CDP-diacylglycerol + L-Serine <=> CMP + Phosphatidylserine (R01800, EC 2.7.8.8). Catalysed by CDP-diacylglycerol---serine O-phosphatidyltransferase: pssA (SAR11_0646).
- Phosphatidylserine <=> Phosphatidylethanolamine. Phosphatidylserine <=> Phosphatidylethanolamine + CO2 (R02055, EC 4.1.1.65). Catalysed by phosphatidylserine decarboxylase: psd2 (SAR11_0645).
- Phosphatidate <=> CDP-diacylglycerol. CTP + Phosphatidate <=> Diphosphate + CDP-diacylglycerol (R01799, EC 2.7.7.41). Catalysed by phosphatidate cytidylyltransferase: cdsA (SAR11_0911).
- Phosphatidate <=> 1-Acyl-sn-glycerol 3-phosphate. Phosphatidate + CoA <=> 1-Acyl-sn-glycerol 3-phosphate + Acyl-CoA (R02241, EC 2.3.1.51). Catalysed by 1-acyl-sn-glycerol-3-phosphate acyltransferase: plsC (SAR11_0412).
- ADP <=> ATP. ATP + NDP <=> ADP + Nucleoside triphosphate (R00331, EC 2.7.4.6). Catalysed by nucleoside-diphosphate kinase: ndk (SAR11_0717).
- L-Glutamate 5-semialdehyde <=> L-Glutamyl 5-phosphate. L-Glutamate 5-semialdehyde + Orthophosphate + NADP+ <=> L-Glutamyl 5-phosphate + NADPH + H+ (R03313, EC 1.2.1.41). Catalysed by glutamate-5-semialdehyde dehydrogenase: proA (SAR11_0224).
- N-Acetyl-L-glutamate 5-semialdehyde <=> N-Acetyl-L-glutamate 5-phosphate. N-Acetyl-L-glutamate 5-semialdehyde + Orthophosphate + NADP+ <=> N-Acetyl-L-glutamate 5-phosphate + NADPH + H+ (R03443, EC 1.2.1.38). Catalysed by N-acetyl-gamma-glutamyl-phosphate reductase: argC (SAR11_1027).
- L-Ornithine <=> Putrescine. L-Ornithine <=> Putrescine + CO2 (R00670, EC 4.1.1.17). Catalysed by ornithine decarboxylase: speC (SAR11_0204).
- S-Adenosylmethioninamine + Putrescine <=> Spermidine. S-Adenosylmethioninamine + Putrescine <=> 5'-Methylthioadenosine + Spermidine (R01920, EC 2.5.1.16). Catalysed by spermidine synthase: speE (SAR11_1211).
- sn-Glycerol 3-phosphate <=> Glycerone phosphate. sn-Glycerol 3-phosphate + NAD+ <=> Glycerone phosphate + NADH + H+ (R00842, EC 1.1.1.94). Catalysed by glycerol-3-phosphate dehydrogenase (NAD(P)+): gpsA (SAR11_1295).
- sn-Glycerol 3-phosphate <=> Glycerone phosphate. sn-Glycerol 3-phosphate + NADP+ <=> Glycerone phosphate + NADPH + H+ (R00844, EC 1.1.1.94). Catalysed by glycerol-3-phosphate dehydrogenase (NAD(P)+): gpsA.
- sn-Glycerol 3-phosphate <=> Glycerone phosphate. sn-Glycerol 3-phosphate + FAD <=> Glycerone phosphate + FADH2 (R00848, EC 1.1.5.3). Catalysed by glycerol-3-phosphate dehydrogenase subunit C: glpC (SAR11_0400).
- sn-Glycerol 3-phosphate <=> 1-Acyl-sn-glycerol 3-phosphate. Acyl phosphate + sn-Glycerol 3-phosphate <=> 1-Acyl-sn-glycerol 3-phosphate + Orthophosphate (R12241, EC 2.3.1.275). Catalysed by acyl phosphate:glycerol-3-phosphate acyltransferase: ygiH (SAR11_1082).
- D-Ribulose 5-phosphate <=> D-Xylulose 5-phosphate (R01529, EC 5.1.3.1). Catalysed by ribulose-phosphate 3-epimerase: rpe (SAR11_0317).
- 2-Polyprenyl-6-methoxyphenol <=> 2-Polyprenyl-6-methoxy-1,4-benzoquinone. 2-Polyprenyl-6-methoxyphenol + Oxygen <=> 2-Polyprenyl-6-methoxy-1,4-benzoquinone + H2O (R08773, EC 1.14.13.-). Catalysed by 2-octaprenyl-6-methoxyphenol hydroxylase: ubiH.
- 2-Polyprenyl-6-methoxy-1,4-benzoquinone <=> 2-Polyprenyl-3-methyl-6-methoxy-1,4-benzoquinone. 2-Polyprenyl-6-methoxy-1,4-benzoquinone + S-Adenosyl-L-methionine <=> 2-Polyprenyl-3-methyl-6-methoxy-1,4-benzoquinone + S-Adenosyl-L-homocysteine (R08774). Catalysed by demethylmenaquinone methyltransferase / 2-methoxy-6-polyprenyl-1,4-benzoquinol methylase: ubiE.
- 2-Polyprenyl-3-methyl-6-methoxy-1,4-benzoquinone <=> 2-Polyprenyl-3-methyl-5-hydroxy-6-methoxy-1,4-benzoquinone. 2-Polyprenyl-3-methyl-6-methoxy-1,4-benzoquinone + Reduced acceptor + Oxygen <=> 2-Polyprenyl-3-methyl-5-hydroxy-6-methoxy-1,4-benzoquinone + Acceptor + H2O (R08775, EC 1.14.13.-). Catalysed by 3-demethoxyubiquinol 3-hydroxylase: coq7.
- D-Fructose 1,6-bisphosphate <=> Glycerone phosphate + D-Glyceraldehyde 3-phosphate (R01068, EC 4.1.2.13). Catalysed by fructose-bisphosphate aldolase, class I: fbaB (SAR11_0584).
- D-Glyceraldehyde 3-phosphate <=> Glycerone phosphate (R01015, EC 5.3.1.1). Catalysed by triosephosphate isomerase (TIM): tpiA (SAR11_0927).
- D-Glyceraldehyde 3-phosphate <=> 3-Phospho-D-glyceroyl phosphate. D-Glyceraldehyde 3-phosphate + Orthophosphate + NAD+ <=> 3-Phospho-D-glyceroyl phosphate + NADH + H+ (R01061, EC 1.2.1.12). Catalysed by glyceraldehyde 3-phosphate dehydrogenase (phosphorylating): gap (SAR11_0586).
- D-Glyceraldehyde 3-phosphate + D-Fructose 6-phosphate <=> D-Erythrose 4-phosphate + D-Xylulose 5-phosphate. D-Fructose 6-phosphate + D-Glyceraldehyde 3-phosphate <=> D-Erythrose 4-phosphate + D-Xylulose 5-phosphate (R01067, EC 2.2.1.1). Catalysed by transketolase: tktC (SAR11_0536), tktN (SAR11_0537), tktB (SAR11_0587).
- D-Glyceraldehyde 3-phosphate + Sedoheptulose 7-phosphate <=> D-Xylulose 5-phosphate + D-Ribose 5-phosphate. Sedoheptulose 7-phosphate + D-Glyceraldehyde 3-phosphate <=> D-Ribose 5-phosphate + D-Xylulose 5-phosphate (R01641, EC 2.2.1.1). Catalysed by transketolase: tktC, tktN, tktB.
- D-Ribose 5-phosphate <=> 5-Phospho-alpha-D-ribose 1-diphosphate. ATP + D-Ribose 5-phosphate <=> AMP + 5-Phospho-alpha-D-ribose 1-diphosphate (R01049, EC 2.7.6.1). Catalysed by ribose-phosphate pyrophosphokinase: prsA (SAR11_0094).
- D-Ribose 5-phosphate <=> D-Ribulose 5-phosphate (R01056, EC 5.3.1.6). Catalysed by ribose 5-phosphate isomerase B: rpiB (SAR11_1049).
- D-Glyceraldehyde 3-phosphate + Sedoheptulose 7-phosphate <=> D-Erythrose 4-phosphate + D-Fructose 6-phosphate. Sedoheptulose 7-phosphate + D-Glyceraldehyde 3-phosphate <=> D-Erythrose 4-phosphate + D-Fructose 6-phosphate (R08575, EC 2.2.1.2). Catalysed by transaldolase: tal (SAR11_0577).
- D-Fructose 6-phosphate <=> D-Fructose 1,6-bisphosphate. D-Fructose 1,6-bisphosphate + H2O <=> D-Fructose 6-phosphate + Orthophosphate (R00762, EC 3.1.3.11). Catalysed by fructose-1,6-bisphosphatase II / sedoheptulose-1,7-bisphosphatase: glpX (SAR11_1009).
- 2-Oxoadipate <=> Glutaryl-CoA. 2-Oxoadipate + CoA + NAD+ <=> Glutaryl-CoA + CO2 + NADH + H+ (R01933, EC 1.2.1.-). Catalysed by dihydrolipoyl dehydrogenase: pdhD; 2-oxoglutarate dehydrogenase E2 component (dihydrolipoamide succinyltransferase): sucB.
- Indole <=> L-Tryptophan. L-Serine + Indole <=> L-Tryptophan + H2O (R00674, EC 4.2.1.20). Catalysed by tryptophan synthase alpha chain: trpA; tryptophan synthase beta chain: trpB.
- N1-(3-Aminopropyl)agmatine <=> Spermidine. N1-(3-Aminopropyl)agmatine + H2O <=> Spermidine + Urea (R10347, EC 3.5.3.24). Catalysed by N1-aminopropylagmatine ureohydrolase: speB1 (SAR11_0206).
- Prephenate <=> 3-(4-Hydroxyphenyl)pyruvate. Prephenate + NAD+ <=> 3-(4-Hydroxyphenyl)pyruvate + CO2 + NADH + H+ (R01728, EC 1.3.1.12). Catalysed by cyclohexadieny/prephenate dehydrogenase: tyrA.
- Isocitrate <=> Oxalosuccinate. Isocitrate + NADP+ <=> Oxalosuccinate + NADPH + H+ (R01899, EC 1.1.1.42). Catalysed by isocitrate dehydrogenase: icdA (SAR11_0644).
- Oxalosuccinate <=> 2-Oxoglutarate. Oxalosuccinate <=> 2-Oxoglutarate + CO2 (R00268, EC 1.1.1.42). Catalysed by isocitrate dehydrogenase: icdA.
- (S)-Malate <=> Fumarate. (S)-Malate <=> Fumarate + H2O (R01082, EC 4.2.1.2). Catalysed by fumarate hydratase, class II: fumC (SAR11_0012).
- D-Glucose 1-phosphate <=> alpha-D-Glucose 6-phosphate (R00959, EC 5.4.2.2). Catalysed by phosphomannomutase / phosphoglucomutase: manB.
- alpha-D-Glucose 6-phosphate <=> beta-D-Glucose 6-phosphate (R02739, EC 5.3.1.9). Catalysed by glucose-6-phosphate isomerase: pgi (SAR11_0155).
- alpha-D-Glucose 6-phosphate <=> beta-D-Fructose 6-phosphate (R02740, EC 5.3.1.9). Catalysed by glucose-6-phosphate isomerase: pgi.
- alpha-D-Glucose 6-phosphate <=> D-Fructose 6-phosphate (R13199, EC 5.3.1.9). Catalysed by glucose-6-phosphate isomerase: pgi.
- D-Glucose 1-phosphate <=> D-Glucose 6-phosphate (R08639, EC 5.4.2.2). Catalysed by phosphomannomutase / phosphoglucomutase: manB.
- D-Glucose 6-phosphate <=> D-Fructose 6-phosphate (R00771, EC 5.3.1.9). Catalysed by glucose-6-phosphate isomerase: pgi.
- 1D-myo-Inositol 3-phosphate <=> myo-Inositol. 1D-myo-Inositol 3-phosphate + H2O <=> myo-Inositol + Orthophosphate (R01187, EC 3.1.3.25). Catalysed by myo-inositol-1(or 4)-monophosphatase: suhB (SAR11_0581).
- L-Homoserine <=> O-Succinyl-L-homoserine. Succinyl-CoA + L-Homoserine <=> CoA + O-Succinyl-L-homoserine (R01777, EC 2.3.1.46). Catalysed by homoserine O-acetyltransferase/O-succinyltransferase: metX (SAR11_0217).
- Succinate <=> Succinyl-CoA. ATP + Succinate + CoA <=> ADP + Orthophosphate + Succinyl-CoA (R00405, EC 6.2.1.5). Catalysed by succinyl-CoA synthetase alpha subunit: sucD (SAR11_0238); succinyl-CoA synthetase beta subunit: sucC (SAR11_0239).
- Succinate <=> Fumarate. Quinone + Succinate <=> Hydroquinone + Fumarate (R02164, EC 1.3.5.1). Catalysed by succinate dehydrogenase flavoprotein subunit: sdhA (SAR11_0243); succinate dehydrogenase iron-sulfur subunit: sdhB (SAR11_0242); succinate dehydrogenase cytochrome b subunit: sdhC (SAR11_1721); succinate dehydrogenase membrane anchor subunit: SAR11_0244.
- L-Threonine <=> Glycine. L-Threonine <=> Glycine + Acetaldehyde (R00751, EC 4.1.2.48). Catalysed by threonine aldolase: SAR11_0689.
- Fe-coproporphyrin III <=> Coproporphyrin III. Fe-coproporphyrin III + 2 H+ <=> Coproporphyrin III + Fe2+ (R11329, EC 4.99.1.9). Catalysed by protoporphyrin/coproporphyrin ferrochelatase: hemH.
- Aminofructose 6-phosphate <=> Iminoerythrose 4-phosphate. Aminofructose 6-phosphate + D-Ribose 5-phosphate <=> Iminoerythrose 4-phosphate + Sedoheptulose 7-phosphate (R06590, EC 2.2.1.1). Catalysed by transketolase: tktC, tktN, tktB.
- AMP <=> ADP. ATP + AMP <=> 2 ADP (R00127, EC 2.7.4.3). Catalysed by adenylate kinase: adk (SAR11_1096).
- IMP <=> 1-(5'-Phosphoribosyl)-5-formamido-4-imidazolecarboxamide. IMP + H2O <=> 1-(5'-Phosphoribosyl)-5-formamido-4-imidazolecarboxamide (R01127, EC 3.5.4.10). Catalysed by phosphoribosylaminoimidazolecarboxamide formyltransferase / IMP cyclohydrolase: purH (SAR11_0319).
- IMP <=> Xanthosine 5'-phosphate. IMP + NAD+ + H2O <=> Xanthosine 5'-phosphate + NADH + H+ (R01130, EC 1.1.1.205). Catalysed by IMP dehydrogenase: guaB (SAR11_0649).
- N-Acetylornithine <=> L-Ornithine. N-Acetylornithine + H2O <=> Acetate + L-Ornithine (R00669, EC 3.5.1.16). Catalysed by acetylornithine deacetylase: argE (SAR11_1327).
- Ethanol <=> Acetaldehyde. Ethanol + NAD+ <=> Acetaldehyde + NADH + H+ (R00754, EC 1.1.1.1). Catalysed by S-(hydroxymethyl)glutathione dehydrogenase / alcohol dehydrogenase: SAR11_0529.
- 5-Phosphoribosylamine <=> 5-Phospho-alpha-D-ribose 1-diphosphate. 5-Phosphoribosylamine + Diphosphate + L-Glutamate <=> L-Glutamine + 5-Phospho-alpha-D-ribose 1-diphosphate + H2O (R01072, EC 2.4.2.14). Catalysed by amidophosphoribosyltransferase: purF (SAR11_0699).
- L-Leucine <=> 4-Methyl-2-oxopentanoate. L-Leucine + 2-Oxoglutarate <=> 4-Methyl-2-oxopentanoate + L-Glutamate (R01090, EC 2.6.1.42). Catalysed by branched-chain amino acid aminotransferase: ilvE.
- Apo-[acyl-carrier protein] <=> Acyl-carrier protein. CoA + Apo-[acyl-carrier protein] <=> Adenosine 3',5'-bisphosphate + Acyl-carrier protein (R01625, EC 2.7.8.7). Catalysed by holo-[acyl-carrier protein] synthase: acpS (SAR11_1055).
- N-Acetylornithine <=> N-Acetyl-L-glutamate 5-semialdehyde. N-Acetylornithine + 2-Oxoglutarate <=> N-Acetyl-L-glutamate 5-semialdehyde + L-Glutamate (R02283, EC 2.6.1.11). Catalysed by acetylornithine/N-succinyldiaminopimelate aminotransferase: argD (SAR11_0502).
- 5-Phosphoribosylamine <=> 5'-Phosphoribosylglycinamide. ATP + 5-Phosphoribosylamine + Glycine <=> ADP + Orthophosphate + 5'-Phosphoribosylglycinamide (R04144, EC 6.3.4.13). Catalysed by phosphoribosylamine---glycine ligase: purD (SAR11_0153).
- 5'-Phosphoribosylglycinamide <=> 5'-Phosphoribosyl-N-formylglycinamide. 10-Formyltetrahydrofolate + 5'-Phosphoribosylglycinamide <=> Tetrahydrofolate + 5'-Phosphoribosyl-N-formylglycinamide (R04325, EC 2.1.2.2). Catalysed by phosphoribosylglycinamide formyltransferase 1: purN (SAR11_0718).
- 5'-Phosphoribosyl-N-formylglycinamide <=> 2-(Formamido)-N1-(5'-phosphoribosyl)acetamidine. ATP + 5'-Phosphoribosyl-N-formylglycinamide + L-Glutamine + H2O <=> ADP + Orthophosphate + 2-(Formamido)-N1-(5'-phosphoribosyl)acetamidine + L-Glutamate (R04463, EC 6.3.5.3). Catalysed by phosphoribosylformylglycinamidine synthase subunit PurS: SAR11_1139; phosphoribosylformylglycinamidine synthase subunit PurQ / glutaminase: purQ; phosphoribosylformylglycinamidine synthase subunit PurL: purL (SAR11_1141).
- 2-(Formamido)-N1-(5'-phosphoribosyl)acetamidine <=> Aminoimidazole ribotide. ATP + 2-(Formamido)-N1-(5'-phosphoribosyl)acetamidine <=> ADP + Orthophosphate + Aminoimidazole ribotide (R04208, EC 6.3.3.1). Catalysed by phosphoribosylformylglycinamidine cyclo-ligase: purM (SAR11_0719).
- Aminoimidazole ribotide <=> 5-Carboxyamino-1-(5-phospho-D-ribosyl)imidazole. ATP + Aminoimidazole ribotide + HCO3- <=> ADP + Orthophosphate + 5-Carboxyamino-1-(5-phospho-D-ribosyl)imidazole (R07404, EC 6.3.4.18). Catalysed by 5-(carboxyamino)imidazole ribonucleotide synthase: purE (SAR11_1272).
- 5-Carboxyamino-1-(5-phospho-D-ribosyl)imidazole <=> 1-(5-Phospho-D-ribosyl)-5-amino-4-imidazolecarboxylate (R07405, EC 5.4.99.18). Catalysed by 5-(carboxyamino)imidazole ribonucleotide mutase: SAR11_1271.
- 1-(5-Phospho-D-ribosyl)-5-amino-4-imidazolecarboxylate <=> 1-(5'-Phosphoribosyl)-5-amino-4-(N-succinocarboxamide)-imidazole. ATP + 1-(5-Phospho-D-ribosyl)-5-amino-4-imidazolecarboxylate + L-Aspartate <=> ADP + Orthophosphate + 1-(5'-Phosphoribosyl)-5-amino-4-(N-succinocarboxamide)-imidazole (R04591, EC 6.3.2.6). Catalysed by phosphoribosylaminoimidazole-succinocarboxamide synthase: purC (SAR11_1138).
- 1-(5'-Phosphoribosyl)-5-amino-4-(N-succinocarboxamide)-imidazole <=> 1-(5'-Phosphoribosyl)-5-amino-4-imidazolecarboxamide. 1-(5'-Phosphoribosyl)-5-amino-4-(N-succinocarboxamide)-imidazole <=> Fumarate + 1-(5'-Phosphoribosyl)-5-amino-4-imidazolecarboxamide (R04559, EC 4.3.2.2). Catalysed by adenylosuccinate lyase: purB (SAR11_1137).
- 1-(5'-Phosphoribosyl)-5-amino-4-imidazolecarboxamide <=> 1-(5'-Phosphoribosyl)-5-formamido-4-imidazolecarboxamide. 10-Formyltetrahydrofolate + 1-(5'-Phosphoribosyl)-5-amino-4-imidazolecarboxamide <=> Tetrahydrofolate + 1-(5'-Phosphoribosyl)-5-formamido-4-imidazolecarboxamide (R04560, EC 2.1.2.3). Catalysed by phosphoribosylaminoimidazolecarboxamide formyltransferase / IMP cyclohydrolase: purH.
- 2-Octaprenyl-6-methoxy-1,4-benzoquinone <=> 2-Octaprenyl-3-methyl-6-methoxy-1,4-benzoquinone. 2-Octaprenyl-6-methoxy-1,4-benzoquinone + S-Adenosyl-L-methionine <=> 2-Octaprenyl-3-methyl-6-methoxy-1,4-benzoquinone + S-Adenosyl-L-homocysteine (R04990). Catalysed by demethylmenaquinone methyltransferase / 2-methoxy-6-polyprenyl-1,4-benzoquinol methylase: ubiE.
- 2-Octaprenyl-3-methyl-5-hydroxy-6-methoxy-1,4-benzoquinone <=> Ubiquinone-8. 2-Octaprenyl-3-methyl-5-hydroxy-6-methoxy-1,4-benzoquinone + S-Adenosyl-L-methionine <=> Ubiquinone-8 + S-Adenosyl-L-homocysteine (R05614, EC 2.1.1.64). Catalysed by 2-polyprenyl-6-hydroxyphenyl methylase / 3-demethylubiquinone-9 3-methyltransferase: ubiG.
- UDP-glucose <=> D-Glucose 1-phosphate. UTP + D-Glucose 1-phosphate <=> Diphosphate + UDP-glucose (R00289, EC 2.7.7.9). Catalysed by UTP--glucose-1-phosphate uridylyltransferase: galU (SAR11_1087).
- D-Fructose <=> D-Fructose 6-phosphate. ATP + D-Fructose <=> ADP + D-Fructose 6-phosphate (R00760, EC 2.7.1.4). Catalysed by fructokinase: yajF (SAR11_0768).
- Prephytoene diphosphate <=> all-trans-Phytoene + Diphosphate (R07270, EC 2.5.1.32). Catalysed by 15-cis-phytoene synthase: crtB.
- Enzyme N6-(dihydrolipoyl)lysine + NAD+ <=> Enzyme N6-(lipoyl)lysine + NADH + H+ (R07618, EC 1.8.1.4). Catalysed by dihydrolipoyl dehydrogenase: pdhD.

Other genes on the map:
- ppdk (SAR11_0618): phosphate dikinase (PPDK) [K01006; EC 2.7.9.1]
- plsX (SAR11_1036): fatty acid\/phospholipid synthesis protein PlsX [K03621; EC 2.3.1.274]

Modules complete in this genome:
- Valine/isoleucine biosynthesis, pyruvate => valine / 2-oxobutanoate => isoleucine (M00019)
- Cysteine biosynthesis, serine => cysteine (M00021)
- Tryptophan biosynthesis, chorismate => tryptophan (M00023)
- Glyoxylate cycle (M00012)
- Threonine biosynthesis, aspartate => homoserine => threonine (M00018)
- Lycopene biosynthesis, geranylgeranyl-PP => lycopene (M00097)
- Leucine biosynthesis, 2-oxoisovalerate => 2-oxoisocaproate (M00432)
